GCF_902374605.1 (pascalaldo/bigg_models_data): Phosphonate and phosphate metabolism
Organism: an organism or community that the file does not name
3 reactions and 4 genes.
The model file names no subsystems; reactions are grouped by the subsystem or pathway that their identifiers have in BiGG, VMH, KEGG or MetaCyc, so a group may be only a fragment of its pathway.

1. PHHL2
   Phosphonoacetaldehyde + H2O + H+ + Nicotinamide adenine dinucleotide → Nicotinamide adenine dinucleotide - reduced + Phosphonoacetate  (cytosol)
   Genes: CLOINNGCF_902374605_19195

2. PHHL
   H2O + Phosphonoacetate ⇌ Acetate + 3 H+ + Phosphate  (cytosol)

3. PHNO
   H2O + Nicotinamide adenine dinucleotide + Phosphonate ⇌ 3 H+ + Nicotinamide adenine dinucleotide - reduced + Phosphate  (cytosol)
   Genes: CLOINNGCF_902374605_12075 or CLOINNGCF_902374605_12080 or CLOINNGCF_902374605_12090

Genes: CLOINNGCF_902374605_19195, CLOINNGCF_902374605_12075, CLOINNGCF_902374605_12080, CLOINNGCF_902374605_12090